SRR9205864.asm1 (Gibbons-Lab/2021_microbiome_course_data): genome-scale metabolic model of an organism or community that the file does not name
File SRR9205864.asm1.xml.gz in the GitHub repository Gibbons-Lab/2021_microbiome_course_data.
Description: This model was built with CarveMe version 1.5.1

The model has 2735 reactions, 1651 metabolites and 845 genes. Metabolites by compartment: cytosol 1084, periplasm 284, extracellular space 283.
The model file names no subsystems; reactions are grouped by the subsystem or pathway that their identifiers have in BiGG, VMH, KEGG or MetaCyc, so a group may be only a fragment of its pathway.

Subsystems (reactions, genes):
- Exchange and demand reactions: 277, 0
- Transport, Inner Membrane: 224, 85
- Transport: 162, 104
- Alternate Carbon Metabolism: 146, 116
- Nucleotide Salvage Pathway: 131, 73
- Cofactor and Prosthetic Group Biosynthesis: 128, 125
- Transport, Outer Membrane Porin: 108, 4
- Glycerophospholipid metabolism: 101, 18
- PHAs Metabolism: 94, 3
- Inorganic Ion Transport and Metabolism: 60, 59
- Amino Acid Metabolism: 56, 26
- Transport, Outer Membrane: 50, 10
- Reactions with no subsystem: 49, 35
- Nucleotide Metabolism: 46, 19
- Cell Envelope Biosynthesis: 43, 36
- Arginine and proline metabolism: 40, 26
- Transport, extracellular: 40, 34
- Fatty Acid Metabolism: 31, 12
- Murein Recycling: 30, 18
- Glycolysis / Gluconeogenesis: 29, 53
- Purine and Pyrimidine Biosynthesis: 28, 32
- Methionine Metabolism: 28, 24
- Oxidative Phosphorylation: 26, 37
- Valine, leucine, and isoleucine metabolism: 25, 19
- Membrane Lipid Metabolism: 24, 14
- Cofactor and Prosthetic Group Metabolism: 24, 28
- Tyrosine, Tryptophan, and Phenylalanine Metabolism: 22, 30
- Pyruvate metabolism: 20, 29
- Pyrimidine metabolism: 20, 9
- Folate Metabolism: 19, 26
- Transport, solvent extrusion: 19, 8
- Butanoate metabolism: 18, 21
- Amino acids and related molecules: 18, 12
- Histidine metabolism: 18, 18
- Cysteine Metabolism: 17, 29
- Citric Acid Cycle: 16, 17
- Threonine and Lysine Metabolism: 16, 20
- Pentose phosphate pathway: 15, 19
- Glycine and Serine Metabolism: 13, 18
- Lipid Metabolism: 12, 6
- Murein Biosynthesis: 12, 7
- Nitrogen metabolism: 12, 9
- Carbohydrates and related molecules: 12, 7
- Xenobiotic tolerance: 11, 4
- Carbohydrate Metabolism: 10, 6
- Purine metabolism: 10, 6
- ATP-driven transport: 10, 9
- Starch and sucrose metabolism: 10, 8
- Alanine and Aspartate Metabolism: 9, 16
- Valine, leucine and isoleucine degradation: 9, 7
- Glutamate metabolism: 9, 17
- Fructose and mannose metabolism: 8, 10
- Glycine, serine and threonine metabolism: 8, 11
- Iron uptake and metabolism: 8, 2
- Metabolite Repair: 8, 2
- Central Metabolism: 7, 8
- Nucleotides and nucleic acids: 7, 4
- Alternate Carbon, Levulinate Metabolism: 7, 2
- Energy Production and Conversion: 7, 6
- Lipids: 7, 7
- Nucleotides: 7, 8
- Transport of unknown mechanism: 7, 1
- Aromatic Compound degradation: 7, 7
- Fatty acid activation: 7, 11
- Mannan Metabolism: 7, 1
- Transport, ABC system: 6, 5
- Lysine biosynthesis: 6, 4
- Methylglyoxal Metabolism: 6, 12
- Fatty Acid Degradation: 6, 11
- Propanoate metabolism: 6, 5
- Vitamins and Cofactor Biosynthesis: 6, 3
- Alternate Carbon and Nitrogen source, Amines and Polyamines Metabolism: 6, 2
- NAD Metabolism: 6, 4
- Polyprenyl Metabolism: 6, 4
- Aromatic Compounds Degradation, B Ketoadipate pathway: 5, 0
- Glyoxylate Metabolism: 5, 4
- 4 hydroxyphenylacetate catabolism: 5, 1
- TCA cycle: 5, 11
- Redox Metabolism: 5, 8
- Pyrimidine catabolism: 5, 5
- Secondary transporters: 5, 6
- Galactose metabolism: 5, 5
- Folate biosynthesis: 5, 6
- Xylan Metabolism: 5, 4
- Anaplerotic Reactions: 5, 6
- Selenoamino acid metabolism: 4, 6
- Thiamine metabolism: 4, 2
- Alginate biosynthesis: 4, 2
- Phenylalanine, tyrosine and tryptophan biosynthesis: 4, 4
- Heavy Metal Tolerance: 4, 1
- Membrane bioenergetics: 4, 6
- Glyoxylate and dicarboxylate metabolism: 4, 6
- Sterol Biosynthesis: 4, 1
- Fatty acid synthesis: 4, 7
- Terpenoid backbone biosynthesis: 4, 3
- Pentose and glucuronate interconversions: 3, 5
- Riboflavin metabolism: 3, 6
- Sulfur metabolism: 3, 4
- Other Amino Acid Metabolism: 3, 2
- Nicotinate and nicotinamide metabolism: 3, 3
- One carbon pool by folate: 3, 5
- Lysine metabolism: 3, 1
- Stickland Reaction: 3, 2
- Cell Wall/Membrane/Envelope Metabolism: 3, 3
- Inositol phosphate metabolism: 3, 3
- Pantothenate and CoA biosynthesis: 2, 2
- Ubiquinone and other terpenoid-quinone biosynthesis: 2, 1
- Benzoate degradation: 2, 1
- Aromatic Acid Breakdown: 2, 2
- aminophosphonate metabolism: 2, 2
- Phosphonate and phosphinate metabolism: 2, 2
- Coenzymes and prosthetic groups: 2, 2
- Purine metabolism (De novo): 2, 2
- Glycerolipid metabolism: 2, 6
- Tryptophan metabolism: 2, 4
- beta-Alanine metabolism: 2, 2
- ROS Detoxification: 2, 2
- Aromatic Compounds Degradation, Phenylacetyl CoA Catabolom: 2, 1
- Phosphate and sulfur: 2, 0
- Cholesterol metabolism: 2, 3
- Putative Transporters: 2, 2
- Glucan Metabolism: 2, 3
- Glutathione metabolism: 2, 2
- Nitrite metabolism: 2, 2
- Tyrosine metabolism: 2, 1
- Channel-type facilitator: 2, 5
- Biomass and maintenance functions: 2, 2
- Gluconeogenesis: 2, 1
- Inorganic polyphosphates metabolism: 2, 1
- Vitamin B6 metabolism: 2, 2
- Aminosugar metabolism: 2, 7
- Alternate Carbon: 1, 1
- Urea cycle and metabolism of amino groups: 1, 1
- Cofactor and Prosthetic Group Biosynthesis, Thiamine Metabolism: 1, 0
- PHB byosynthesis: 1, 1
- Amino acid metabolism: Valine, Leucine and Isoleucine biosynthesis: 1, 1
- Alternate Carbon, Butanediol Metabolism: 1, 2
- Vitamins & Cofactor Biosynthesis: 1, 0
- Amino acid metabolism: Cysteine and Methionine metabolism: 1, 1
- IMP Biosynthesis: 1, 2
- 1 2 Propanediol Catabolism: 1, 2
- Lysine degradation: 1, 0
- Alanine, aspartate and glutamate metabolism: 1, 1
- Cell Envelope Biosynthesis, Cellulose Metabolism: 1, 1
- Other function: 1, 1
- Alternate Carbon and Nitrogen source, D Amino acids Metabolism: 1, 0
- Pyrimidine Biosynthesis: 1, 1
- Alternate Carbon, Ascorbate and Aldarate Metabolism: 1, 1
- Methionine Salvage: 1, 0
- Energy Metabolism: 1, 2
- Methane metabolism: 1, 1
- Oxidoreduction of electron transfer metabolites: 1, 1
- Vitamin B12 and protoheme metabolism: 1, 1
- Photorespiration/Glyoxylate Degredation: 1, 1
- Phenylacetyl-CoA pathway: 1, 1
- Teichoic acid biosynthesis: 1, 1
- Sulfite metabolism: 1, 0
- Citrate cycle (TCA cycle): 1, 1
- Fatty acid elongation: 1, 5
- Laminarine Metabolism: 1, 2
- Membrane Metabolism: 1, 2
- Photosynthesis: 1, 1
- Cofactor and Prosthetic Group Biosynthesis, Terpenoid backbone biosynthesis: 1, 1
- Inositol Metabolism: 1, 1
- Cofactor biosynthesis: Folate biosynthesis: 1, 2
- Respiratory chain: 1, 6
- Other: 1, 0
- Porphyrin and chlorophyll metabolism: 1, 1
- Phenylalanine metabolism: 1, 0
- Glyoxylate Biosynthesis: 1, 0
- CoA Biosynthesis: 1, 1
- Translation: 1, 1
- Pyridoxine Metabolism: 1, 1
- Glycogen and sucrose metabolism: 1, 1
- FUM transport: 1, 1
- Thiamin Biosynthesis: 1, 1

Biomass reaction Biomass reaction: 0.000223 10-Formyltetrahydrofolate + 0.513689 L-Alanine + 0.000223 S-Adenosyl-L-methionine + 0.295792 L-Arginine + 0.241055 L-Asparagine + 0.241055 L-Aspartate + 54.1248 ATP + 0.005205 Calcium + 0.005205 Chloride + 0.000576 Coenzyme A + 0.0001 Co2+ + 0.133508 CTP + 0.000709 Copper + 0.09158 L-Cysteine + 0.026166 DATP + 0.027017 DCTP + 0.027017 DGTP + 0.026166 DTTP + 0.000223 Flavin adenine dinucleotide oxidized + 0.006715 Fe2+ + 0.007808 Iron (Fe3+) + 0.26316 L-Glutamine + 0.26316 L-Glutamate + 0.612638 Glycine + 0.215096 GTP + 48.6015 H2O + 0.094738 L-Histidine + 0.290529 L-Isoleucine + 0.195193 Potassium + 0.450531 L-Leucine + 0.343161 L-Lysine + 0.153686 L-Methionine + 0.008675 Magnesium + 0.000223 5,10-Methylenetetrahydrofolate + 0.000691 Manganese + 0.0001 Menaquinol 8 + 0.001831 Nicotinamide adenine dinucleotide + 0.000447 Nicotinamide adenine dinucleotide phosphate + 0.185265 L-Phenylalanine + 0.221055 L-Proline + 0.000223 Pyridoxal 5'-phosphate + 0.000223 Riboflavin C17H20N4O6 + 0.215792 L-Serine + 0.004338 Sulfate + 0.000223 5,6,7,8-Tetrahydrofolate + 0.000223 Thiamine diphosphate + 0.253687 L-Threonine + 0.056843 L-Tryptophan + 0.137896 L-Tyrosine + 0.1 Undecaprenyl-diphospho-N-acetylmuramoyl-(N-acetylglucosamine)-L-ala-D-glu-meso-2,6-diaminopimeloyl-D-ala-D-ala + 0.144104 UTP + 0.423162 L-Valine + 0.000341 Zinc => 53.95 ADP + 53.95 H+ + 53.9457 Phosphate + 0.773903 Diphosphate